AGORA 1.03 Moraxella catarrhalis RH4: Tetrahydrobiopterin metabolism
Organism: Moraxella catarrhalis RH4
4 reactions and 3 genes.

1. GTP Cyclohydrolase I, EC 3.5.4.16
   GTP + H2O → 7,8-dihydroneopterin 3-triphosphate(4-) + Formate + H+  (cytosol)
   Genes: 749219.3.peg.1074

2. Tetrahydrobiopterin-4A-Carbinolamine Dehydratase
   4a-hydroxytetrahydrobiopterin → 6,7-dihydrobiopterin + H2O  (cytosol)
   Genes: g.3162.peg.20

3. 6, 7-Dihydropteridine Reductase, EC 1.5.1.34
   6,7-dihydrobiopterin + H+ + NADH → NAD+ + 5,6,7,8-tetrahydrobiopterin  (cytosol)
   Genes: g.3162.peg.1077

4. NADPH:6, 7-Dihydropteridine Oxidoreductase Ec:1.5.1.34
   6,7-dihydrobiopterin + H+ + NADPH → NADP+ + 5,6,7,8-tetrahydrobiopterin  (cytosol)
   Genes: g.3162.peg.1077